Pyruvate metabolism in Enterococcus faecium E0164
Subsystem of AGORA2 Enterococcus faecium E0164, a genome-scale metabolic model of Enterococcus faecium E0164, version 2.01. It holds 18 reactions and 21 genes.

1. acetaldehyde dehydrogenase (acetylating) (ACALD), EC 1.2.1.10
   Acetaldehyde + CoA + NAD+ <=> Acetyl-CoA + H+ + NADH  (cytosol)
   Genes: OGC_RS12315

2. Acetyl-CoA:carbon-dioxide ligase (ADP-forming) (ACCOACL), EC 6.4.1.2
   Acetyl-CoA + Carboxybiotin-carboxyl-carrier protein => Holocarboxylase (biotin covalent bound to Lys residue of apoC) + Malonyl-CoA  (cytosol)
   Genes: OGC_RS15815 and OGC_RS15820

3. Pyruvate-flavodoxin oxidoreductase (EC 1.2.7.-) (POR4), EC 1.2.7.1
   Acetyl-CoA + CO2 + Reduced ferredoxin <=> CoA + Oxidized ferredoxin + H+ + Pyruvate  (cytosol)
   Genes: OGC_RS08585

4. D-Lactate Dehydrogenase (LDH_D), EC 1.1.1.28
   D-lactate + NAD+ <=> H+ + NADH + Pyruvate  (cytosol)
   Genes: OGC_RS06585 or OGC_RS09095

5. pyruvate formate lyase (PFL), EC 2.3.1.54
   CoA + Pyruvate => Acetyl-CoA + Formate  (cytosol)
   Genes: OGC_RS06380 or (OGC_RS06385 or OGC_RS16725)

6. phosphotransacetylase (PTAr), EC 2.3.1.8
   Acetyl-CoA + phosphate <=> Acetyl phosphate + CoA  (cytosol)
   Genes: OGC_RS10745

7. acetate kinase (ACKr), EC 2.7.2.1
   Acetate + ATP <=> Acetyl phosphate + ADP  (cytosol)
   Genes: OGC_RS13505

8. pyruvate oxidase (PYROX), EC 1.2.3.3
   H+ + O2 + phosphate + Pyruvate => Acetyl phosphate + CO2 + Hydrogen peroxide  (cytosol)
   Genes: OGC_RS13220

9. alcohol dehydrogenase (glycerol) (ALCD19), EC 1.1.1.1
   D-Glyceraldehyde + H+ + NADH <=> Glycerol + NAD+  (cytosol)
   Genes: OGC_RS12315 or OGC_RS14325

10. Dihydroxyacetone phosphotransferase (DHAPT), EC 2.7.1.121
   glycerone + Phosphoenolpyruvate => Dihydroxyacetone phosphate + Pyruvate  (cytosol)
   Genes: OGC_RS11750 or OGC_RS11750 or OGC_RS11740 or OGC_RS11745

11. Methylglyoxal Synthase (MGSA), EC 4.2.3.3
   Dihydroxyacetone phosphate => methylglyoxal + phosphate  (cytosol)
   Genes: OGC_RS14465

12. Lactoylglutathione Lyase (LGTHL), EC 4.4.1.5
   Reduced glutathione + methylglyoxal => (R)-S-lactoylglutathionate(1-)  (cytosol)
   Genes: OGC_RS10345

13. Hydroxyacylglutathione Hydrolase (GLYOX), EC 3.1.2.6
   H2O + (R)-S-lactoylglutathionate(1-) => Reduced glutathione + H+ + D-lactate  (cytosol)
   Genes: OGC_RS06935

14. D-Lactate dehydrogenase irreversible (D_LACD), EC 1.1.2.4, 1.1.2.5
   2 Ferricytochrome c + D-lactate => 2 Ferrocytochrome C + 2 H+ + Pyruvate  (cytosol)
   Genes: OGC_RS06585 or OGC_RS09095

15. D-lactate dehydrogenase (LDH_D2), EC 1.1.2.4
   D-lactate + Ubiquinone-8 => Pyruvate + Ubiquinol-8  (cytosol)
   Genes: OGC_RS09095 or OGC_RS06585

16. L-Lactate dehydrogenase, irreversible (L_LACD)
   2 Ferricytochrome c + L-lactate => 2 Ferrocytochrome C + 2 H+ + Pyruvate  (cytosol)
   Genes: OGC_RS16640 or OGC_RS07540

17. L-Lactate dehydrogenase (ubiquinone) (L_LACD2), EC 1.1.2.3
   L-lactate + Ubiquinone-8 => Pyruvate + Ubiquinol-8  (cytosol)
   Genes: OGC_RS07540 or OGC_RS16640

18. L-Lactate dehydrogenase (menaquinone) (L_LACD3), EC 1.1.2.3
   L-lactate + Menaquinone 8 => Menaquinol 8 + Pyruvate  (cytosol)
   Genes: OGC_RS07540 or OGC_RS16640

Genes: OGC_RS12315, OGC_RS15815, OGC_RS15820, OGC_RS13505, OGC_RS14325, OGC_RS11750, OGC_RS11740, OGC_RS11745, OGC_RS06585, OGC_RS09095, OGC_RS06935, OGC_RS10345, OGC_RS16640, OGC_RS07540, OGC_RS14465, OGC_RS06380, OGC_RS06385, OGC_RS16725, OGC_RS08585, OGC_RS10745, OGC_RS13220